One subsystem of 263.91 (emmamglass/PATHGENN), a genome-scale metabolic model of Francisella tularensis: 9 reactions and 7 genes.
The model file names no subsystems; reactions are grouped by the subsystem or pathway that their identifiers have in BiGG, VMH, KEGG or MetaCyc, so a group may be only a fragment of its pathway.
Gene identifiers with a prefix, such as ftw:FTW_0402, appear to be sequence matches in KEGG and can belong to other species.

1. Butanoyl-CoA:oxygen 2-oxidoreductase, EC 1.3.3.6, 1.3.8.1, 1.3.99.-
   FAD + Butyryl-CoA <-> Crotonyl-CoA + FADH2  (cytosol)
   Genes: ftw:FTW_0402

2. Probable Enoyl-Coa Hydratase/Isomerase, EC 4.2.1.-, 4.2.1.17, 4.2.1.55
   Crotonyl-CoA + H2O <-> (S)-3-Hydroxybutyryl-CoA  (cytosol)
   Genes: dex:HWD60_13890

3. Long-Chain-3-Hydroxyacyl-Coa Dehydrogenase, EC 1.1.1.211, 1.1.1.35
   NAD + (S)-3-Hydroxybutyryl-CoA <-> Acetoacetyl-CoA + NADH + H+  (cytosol)
   Genes: fto:X557_03105

4. Glutaryl-CoA:(acceptor) 2,3-oxidoreductase (decarboxylating), EC 1.3.99.7
   FAD + H+ + Glutaryl-CoA <-> CO2 + Crotonyl-CoA + FADH2  (cytosol)

5. Lauroyl-CoA:(acceptor) 2,3-oxidoreductase, EC 1.3.3.6, 1.3.99.-, 1.3.99.13
   FADH2 + (2E)-Dodecenoyl-CoA -> FAD + Lauroyl-CoA  (cytosol)
   Genes: ftw:FTW_0402

6. Octanoyl-CoA:oxygen 2-oxidoreductase, EC 1.3.3.6, 1.3.99.-, 1.3.99.13
   FADH2 + (2E)-Octenoyl-CoA -> FAD + Octanoyl-CoA  (cytosol)
   Genes: ftw:FTW_0402

7. Decanoyl-CoA:(acceptor) 2,3-oxidoreductase, EC 1.3.3.6, 1.3.99.-, 1.3.99.13
   FADH2 + (2E)-Decenoyl-CoA -> FAD + Decanoyl-CoA  (cytosol)
   Genes: ftw:FTW_0402

8. primary_alcohol:NAD+ oxidoreductase, EC 1.1.1.1, 1.1.1.71
   1-Alcohol + NAD <-> NADH + H+ + RCHO  (cytosol)
   Genes: ftq:RO31_1018 or ftm:FTM_0472

9. Aldehyde:NAD+ oxidoreductase, EC 1.2.1.3, 1.2.1.5
   RCHO + H2O + NAD <-> Fatty acid + NADH + 2 H+  (cytosol)
   Genes: ftd:AS84_1566 or sld:T261_0279

Subsystem: Fatty Acid Degradation